Vitamin B6 metabolism in Bacillus amyloliquefaciens DSM7
Subsystem of AGORA2 Bacillus amyloliquefaciens DSM7, a genome-scale metabolic model of Bacillus amyloliquefaciens DSM7, version 2.01. It holds 8 reactions and 9 genes.

1. Erythrose 4-phosphate dehydrogenase, EC 1.2.1.72
   D-Erythrose 4-phosphate + H2O + NAD+ ⇌ 4-Phospho-D-erythronate + 2 H+ + NADH  (cytosol)
   Genes: 692420.6.3500.peg

2. Erythronate 4-phosphate (4per) dehydrogenase, EC 1.1.1.290
   4-Phospho-D-erythronate + NAD+ ⇌ H+ + NADH + 2-Oxo-3-hydroxy-4-phosphobutanoate  (cytosol)
   Genes: 692420.6.2127_4.peg or 692420.6.2377_4.peg

3. O-Phospho-4-hydroxy-L-threonine:2-oxoglutarate aminotransferase, EC 2.6.1.52
   L-glutamate + 2-Oxo-3-hydroxy-4-phosphobutanoate ⇌ 2-Oxoglutarate + O-Phospho-4-hydroxy-L-threonine  (cytosol)
   Genes: 692420.6.1178.peg

4. 4-Hydroxy-L-threonine synthase, EC 4.2.3.1
   H2O + O-Phospho-4-hydroxy-L-threonine → 4-Hydroxy-L-threonine + phosphate  (cytosol)
   Genes: g.2986.peg.2026

5. Pyridoxine biosynthesis glutamine amidotransferase, EC 2.4.2.-
   Glyceraldehyde 3-phosphate + L-glutamine + D-ribulose 5-phosphate(2-) → L-glutamate + 3 H2O + H+ + phosphate + Pyridoxal 5-phosphate  (cytosol)
   Genes: 692420.6.peg.13

6. Pyridoxamine Kinase, EC 2.7.1.35
   ATP + Pyridoxamine → ADP + H+ + Pyridoxamine 5-phosphate  (cytosol)
   Genes: g.2986.peg.2134 or g.2986.peg.3658

7. Pyridoxal Kinase, EC 2.7.1.35
   ATP + Pyridoxal → ADP + H+ + Pyridoxal 5-phosphate  (cytosol)
   Genes: 692420.6.3904_12.peg

8. Pyridoxine Kinase, EC 2.7.1.35
   ATP + Pyridoxine → ADP + H+ + Pyridoxine 5-phosphate  (cytosol)
   Genes: g.2986.peg.3658 or g.2986.peg.2134

Genes: g.2986.peg.2026, 692420.6.3500.peg, 692420.6.1178.peg, 692420.6.2127_4.peg, 692420.6.2377_4.peg, 692420.6.peg.13, g.2986.peg.2134, g.2986.peg.3658, 692420.6.3904_12.peg